One subsystem of ecModel (SysBioChalmers/EnzymeConstrained_humanModels), a genome-scale metabolic model of Homo sapiens: 3102 reactions and 323 genes (part 8 of 13).

reaction | equation | compartment | EC | gene rule | PMID
Phosphate Transport, Endoplasmic Reticulum | Pi [endoplasmic reticulum] → Pi [cytosol] | several | - | SLC37A4 | -
Pantothenate Sodium Symporter Ii | ATP [cytosol] + H2O [cytosol] + Na+ [extracellular] + pantothenate [extracellular] → ADP [cytosol] + H+ [cytosol] + Na+ [cytosol] + pantothenate [cytosol] + Pi [cytosol] | several | - | SLC5A6 | -
Thiamine Diphosphate Transport in via Anion Antiport, Mitochondria | 2 H2O [mitochondria] + thiamin-PP [cytosol] → 2 H2O [cytosol] + thiamin-PP [mitochondria] | several | - | - | -
Thiamine Triphosphate Transport in via Anion Antiport | 3 H2O [extracellular] + thiamin-PPP [cytosol] → 3 H2O [cytosol] + thiamin-PPP [extracellular] | several | - | SLC19A1 | -
ATP-Binding Cassette (ABC) Tcdb:3.A.1.208.15 | ATP [cytosol] + glutathionyl-leukotriene C4 [cytosol] + H2O [cytosol] → ADP [cytosol] + glutathionyl-leukotriene C4 [extracellular] + H+ [cytosol] + Pi [cytosol] | several | 2.3.1.86 | ABCC5 | -
ATP-Binding Cassette (ABC) Tcdb:3.A.1.208.7 | ATP [cytosol] + H2O [cytosol] + urate [cytosol] → ADP [cytosol] + H+ [cytosol] + Pi [cytosol] + urate [extracellular] | several | 2.3.1.86 | ABCC4 | -
ATP-Binding Cassette (ABC) Tcdb:3.A.1.203.3 | ATP [cytosol] + H2O [cytosol] + propanoyl-CoA [cytosol] → ADP [cytosol] + H+ [cytosol] + Pi [cytosol] + propanoyl-CoA [peroxisome] | several | - | ABCD1 | -
Phosphate Transport In/Out via Na+ Symporter | 1.5 Na+ [extracellular] + Pi [extracellular] → 1.5 Na+ [cytosol] + Pi [cytosol] | several | - | SLC20A1 or SLC20A2 | -
Transport of Pristanoylcoa from Cytosol to Peroxisomes. | ATP [cytosol] + H2O [cytosol] + Pristanoyl Coenzyme A [cytosol] → ADP [cytosol] + H+ [cytosol] + Pi [cytosol] + Pristanoyl Coenzyme A [peroxisome] | several | - | ABCD3 | -
Transport of Stearoyl Coenzyme A from Cytosol to Peroxisomes | ATP [cytosol] + H2O [cytosol] + stearoyl-CoA [cytosol] → ADP [cytosol] + H+ [cytosol] + Pi [cytosol] + stearoyl-CoA [peroxisome] | several | - | ABCD1 | -
Transport of Stearidonylcoa into Peroxisomes. | (6Z,9Z,12Z,15Z)-octadecatetraenoyl-CoA [cytosol] + ATP [cytosol] + H2O [cytosol] → ADP [cytosol] + H+ [cytosol] + Pi [cytosol] + (6Z,9Z,12Z,15Z)-octadecatetraenoyl-CoA [peroxisome] | several | - | ABCD1 | -
Transport of L-Ascorbate by Svct1 Or Svct2 Transporter | ascorbate [extracellular] + ATP [cytosol] + H2O [cytosol] + 2 Na+ [extracellular] → ADP [cytosol] + ascorbate [cytosol] + H+ [cytosol] + 2 Na+ [cytosol] + Pi [cytosol] | several | - | SLC23A2 | -
Transport of Beta Alanine by Pat1 in Renal And Intestinal Cells | beta-alanine [extracellular] + H+ [extracellular] → beta-alanine [cytosol] + H+ [cytosol] | several | - | SLC36A1 | -
Transport of L-Histidine by Hpt3 Or Hpt4 Peptide Transporters | H+ [lysosome] + histidine [lysosome] → H+ [cytosol] + histidine [cytosol] | several | - | SLC15A3 or SLC15A4 | -
Transport of Taurine by Pat1 | H+ [extracellular] + taurine [extracellular] → H+ [cytosol] + taurine [cytosol] | several | - | SLC36A1 | -
Biotin Transport via Sodium Symport | ATP [cytosol] + biotin [extracellular] + H2O [cytosol] + 2 Na+ [extracellular] → ADP [cytosol] + biotin [cytosol] + H+ [cytosol] + 2 Na+ [cytosol] + Pi [cytosol] | several | - | SLC5A6 | -
Pantothenate Sodium Symporter Ii | ATP [cytosol] + H2O [cytosol] + 2 Na+ [extracellular] + pantothenate [extracellular] → ADP [cytosol] + H+ [cytosol] + 2 Na+ [cytosol] + pantothenate [cytosol] + Pi [cytosol] | several | - | SLC5A6 | -
Transport of Ubiquinone into Mitochondria | ubiquinone [cytosol] → ubiquinone [mitochondria] | several | - | - | -
Phosphatidylglycerol Transport by ABCa3 | ATP [cytosol] + H2O [cytosol] + PG-CL pool [cytosol] → ADP [cytosol] + H+ [cytosol] + Pi [cytosol] + PG-CL pool [extracellular] | several | - | ABCA3 | -
Phosphatidylserine Transport by ABCa1 | ATP [cytosol] + H2O [cytosol] + PS-LD pool [cytosol] → ADP [cytosol] + H+ [cytosol] + Pi [cytosol] + PS-LD pool [extracellular] | several | - | ABCA1 | -
Transport of O-Propanoylcarnitine | Na+ [cytosol] + O-propanoylcarnitine [cytosol] → Na+ [extracellular] + O-propanoylcarnitine [extracellular] | several | - | SLC22A5 | -
Transport of 6Z,9Z-Octadecadienoylcarnitine | (6Z,9Z)-octadecadienoylcarnitine [cytosol] + Na+ [cytosol] → Na+ [extracellular] + (6Z,9Z)-octadecadienoylcarnitine [extracellular] | several | - | SLC22A5 | -
Transport of L-Oleoylcarnitine | Na+ [cytosol] + octadecenoylcarnitine(5) [cytosol] → Na+ [extracellular] + octadecenoylcarnitine(5) [extracellular] | several | - | SLC22A5 | -
Transport of O-Octadecanoyl-R-Carnitine | Na+ [cytosol] + stearoylcarnitine [cytosol] → Na+ [extracellular] + stearoylcarnitine [extracellular] | several | - | SLC22A5 | -
Transport of L-Palmitoylcarnitine | L-palmitoylcarnitine [cytosol] + Na+ [cytosol] → Na+ [extracellular] + L-palmitoylcarnitine [extracellular] | several | - | SLC22A5 | -
Transport of Palmitoleoyl-Carnitine | Na+ [cytosol] + palmitoleoyl-carnitine [cytosol] → Na+ [extracellular] + palmitoleoyl-carnitine [extracellular] | several | - | SLC22A5 | -
P-Cresol Uptake into the Liver | P-Cresol [extracellular] → P-Cresol [cytosol] | several | - | - | -
Extracellular Transport of Sphingomyeline, Active Transport | ATP [cytosol] + H2O [cytosol] + SM pool [cytosol] → ADP [cytosol] + H+ [cytosol] + Pi [cytosol] + SM pool [extracellular] | several | 3.6.3.44 | ABCC1 | -
Transport in via Sodium Symport into Extracellular Space | Na+ [extracellular] + selenomethionine [extracellular] → Na+ [cytosol] + selenomethionine [cytosol] | several | - | SLC38A1 or SLC38A2 or SLC22A5 or SLC6A14 | -
Transport (ATP-Dependent) into Extracellular Space | 5(S)-HEPE [cytosol] + ATP [cytosol] + H2O [cytosol] → ADP [cytosol] + H+ [cytosol] + Pi [cytosol] + 5(S)-HEPE [extracellular] | several | - | ABCC1 or ABCC4 | -
Transport (ATP-Dependent) into Extracellular Space | 5,15-DiHETE [cytosol] + ATP [cytosol] + H2O [cytosol] → ADP [cytosol] + H+ [cytosol] + Pi [cytosol] + 5,15-DiHETE [extracellular] | several | 3.6.3.44 | ABCC1 or ABCC4 | -
Transport (ATP-Dependent) into Extracellular Space | 15-deoxy-prostaglandin J2 [cytosol] + ATP [cytosol] + H2O [cytosol] → ADP [cytosol] + H+ [cytosol] + Pi [cytosol] + 15-deoxy-prostaglandin J2 [extracellular] | several | - | ABCC1 or ABCC4 | -
Transport (ATP-Dependent) into Extracellular Space | 11-dehydro-thromboxane B2 [cytosol] + ATP [cytosol] + H2O [cytosol] → ADP [cytosol] + H+ [cytosol] + Pi [cytosol] + 11-dehydro-thromboxane B2 [extracellular] | several | 3.6.3.44 | ABCC1 or ABCC4 | -
Uptake via Octn2 Transporter into Extracellular Space | Na+ [extracellular] + hexadecenoylcarnitine(9) [extracellular] → hexadecenoylcarnitine(9) [cytosol] + Na+ [cytosol] | several | - | SLC1A5 or SLC22A5 | -
Transport As Vitamin D | calcitriol [extracellular] → calcitriol [cytosol] | several | - | SCARB1 | -
HMR 2127 | calcitriol [cytosol] → calcitriol [mitochondria] | several | - | - | -
(reversible) | calcitriol [mitochondria] → calcitriol [cytosol] | several | - | - | -
(No1) | calcitriol [mitochondria] + H+ [mitochondria] + NADPH [mitochondria] + O2 [mitochondria] + 0.039683 prot_Q07973 [extracellular] → calcitetrol [mitochondria] + H2O [mitochondria] + NADP+ [mitochondria] | several | - | CYP24A1 | -
Transport of 15(R)-HEPE, Endoplasmatic Reticulum, Active Transport | 15(R)-HEPE [endoplasmic reticulum] + ATP [endoplasmic reticulum] + H2O [endoplasmic reticulum] → 15(R)-HEPE [cytosol] + ADP [endoplasmic reticulum] + H+ [endoplasmic reticulum] + Pi [endoplasmic reticulum] | several | - | - | -
Transport of 5Alpha-Androstane-3, 17-Dione, Endoplasmatic Reticulum | 5alpha-androstane-3,17-dione [endoplasmic reticulum] + ATP [cytosol] + H2O [cytosol] → 5alpha-androstane-3,17-dione [cytosol] + ADP [cytosol] + H+ [cytosol] + Pi [cytosol] | several | - | - | -
Dopamine 4-O-Glucuronide Transport | ATP [cytosol] + H2O [cytosol] + Dopamine-4-O-Glucuronide [cytosol] → ADP [cytosol] + H+ [cytosol] + Pi [cytosol] + Dopamine-4-O-Glucuronide [extracellular] | several | 3.6.3.44 | ABCC1 | -
Dopamine 3-O-Glucuronide Transport | ATP [cytosol] + H2O [cytosol] + Dopamine-3-O-Glucuronide [cytosol] → ADP [cytosol] + H+ [cytosol] + Pi [cytosol] + Dopamine-3-O-Glucuronide [extracellular] | several | 3.6.3.44 | ABCC1 | -
Transport of 5-S-Glutathionyl-L-Dopa | 5-S-glutathionyl-L-dopa [cytosol] + ATP [cytosol] + H2O [cytosol] → ADP [cytosol] + H+ [cytosol] + Pi [cytosol] + 5-S-glutathionyl-L-dopa [extracellular] | several | 3.6.3.44 | RALBP1 or ABCC1 | -
Transport of 5-S-Glutathionyl-Dopamine | 5-S-glutathionyl-dopamine [cytosol] + ATP [cytosol] + H2O [cytosol] → ADP [cytosol] + H+ [cytosol] + Pi [cytosol] + 5-S-glutathionyl-dopamine [extracellular] | several | 3.6.3.44 | RALBP1 or ABCC1 | -
Ganglioside Ga1 (Asialo Gm1) Endocytosis | GA1 [extracellular] → GA1 [lysosome] | several | - | - | -
Lactosylceramide Endocytosis | Galactosyl Glucosyl Ceramide [extracellular] → Galactosyl Glucosyl Ceramide [Golgi apparatus] | several | - | - | -
Ganglioside Gd3 Endocytosis | GD3 [extracellular] → GD3 [Golgi apparatus] | several | - | - | -
Ganglioside Gm1 Endocytosis | Ganglioside Gm1 [extracellular] → Ganglioside Gm1 [lysosome] | several | - | - | -
Dihydroceramide Transport, Golgi Apparatus | dihydroceramide pool [cytosol] → dihydroceramide pool [Golgi apparatus] | several | - | - | -
Dihydroceramide Transport, Endoplasmatic Reticulum | dihydroceramide pool [cytosol] → dihydroceramide pool [endoplasmic reticulum] | several | - | - | -
ADP/ATP Transporter, Golgi | ADP [Golgi apparatus] + ATP [cytosol] → ADP [cytosol] + ATP [Golgi apparatus] | several | - | - | -
Transport of Gd3, Lysosomal | GD3 [lysosome] → GD3 [cytosol] | several | - | - | -
Htmi | H+ [inner mitochondria] → H+ [mitochondria] | several | - | SLC25A14 or UCP3 or UCP2 | -
HMR_10004 | fatty acid-LD-PE pool [cytosol] → fatty acid-LD-PE pool [extracellular] | several | - | - | -
HMR_10021 | heparan sulfate [Golgi apparatus] → heparan sulfate [cytosol] | several | - | - | -
HMR_10023 | biomass [cytosol] → biomass [extracellular] | several | - | - | -
HMR_4898 | O2 [cytosol] → O2 [mitochondria] | several | - | - | -
HMR_4874 | NH3 [cytosol] → NH3 [mitochondria] | several | - | - | -
HMR_5116 | phenylalanine [mitochondria] + H+ [inner mitochondria] → H+ [mitochondria] + phenylalanine [cytosol] | several | - | - | -
HMR_4922 | CO2 [cytosol] → CO2 [mitochondria] | several | - | - | -
HMR_3947 | H2O2 [cytosol] → H2O2 [peroxisome] | several | - | - | -
HMR_4900 | O2 [cytosol] → O2 [peroxisome] | several | - | - | -
HMR_7777 | NADP+ [peroxisome] → NADP+ [cytosol] | several | - | - | -
HMR_7779 | NADPH [cytosol] → NADPH [peroxisome] | several | - | - | -
HMR 1095 | H+ [cytosol] → H+ [nucleus] | several | - | - | -
HMR_4894 | O2 [cytosol] → O2 [endoplasmic reticulum] | several | - | - | -
HMR_7793 | H+ [cytosol] → H+ [Golgi apparatus] | several | - | - | -
(reversible) | NH3 [extracellular] → NH3 [cytosol] | several | - | RHAG | -
(reversible) | H2O [extracellular] → H2O [cytosol] | several | - | AQP1 or AQP7B | -
(reversible) | O2 [extracellular] → O2 [cytosol] | several | - | - | -
(reversible) | CO2 [extracellular] → CO2 [cytosol] | several | - | - | -
(reversible) | ATP [extracellular] → ATP [cytosol] | several | - | - | -
(reversible) | CoA [mitochondria] → CoA [cytosol] | several | - | SLC25A16 | -
(reversible) | ADP [mitochondria] + ATP [cytosol] → ADP [cytosol] + ATP [mitochondria] | several | - | SLC25A5 or SLC25A4 or ENSG00000169100 | -
(reversible) | SAH [mitochondria] + SAM [cytosol] → SAH [cytosol] + SAM [mitochondria] | several | - | SLC25A26 | -
(reversible) | NH3 [nucleus] → NH3 [cytosol] | several | - | - | -
(reversible) | SAM [nucleus] → SAM [cytosol] | several | - | - | -
(reversible) | SAH [nucleus] → SAH [cytosol] | several | - | - | -
(reversible) | GTP [nucleus] → GTP [cytosol] | several | - | - | -
(reversible) | AMP [lysosome] → AMP [cytosol] | several | - | - | -
(reversible) | CMP [lysosome] → CMP [cytosol] | several | - | - | -
(reversible) | CoA [lysosome] → CoA [cytosol] | several | - | - | -
(reversible) | H2O2 [lysosome] → H2O2 [cytosol] | several | - | - | -
(reversible) | H2O [Golgi apparatus] → H2O [cytosol] | several | - | - | -
(reversible) | GDP [Golgi apparatus] + H+ [Golgi apparatus] → GDP [cytosol] + H+ [cytosol] | several | - | KPNA6 or XPO7 or XPO6 | -
(reversible) | SAM [endoplasmic reticulum] → SAM [cytosol] | several | - | - | -
Sodium/Ammonium Proton Antiporter (reversible) | Na+ [extracellular] + NH4+ [cytosol] → Na+ [cytosol] + NH4+ [extracellular] | several | - | SLC9A1 | -
Phosphate Transport, Endoplasmic Reticulum (reversible) | Pi [cytosol] → Pi [endoplasmic reticulum] | several | - | SLC37A4 | -
Phosphate Transport In/Out via Na+ Symporter (reversible) | 1.5 Na+ [cytosol] + Pi [cytosol] → 1.5 Na+ [extracellular] + Pi [extracellular] | several | - | SLC20A1 or SLC20A2 | -
Transport of Ubiquinone into Mitochondria (reversible) | ubiquinone [mitochondria] → ubiquinone [cytosol] | several | - | - | -
(reversible) | O2 [mitochondria] → O2 [cytosol] | several | - | - | -
(reversible) | NH3 [mitochondria] → NH3 [cytosol] | several | - | - | -
(reversible) | CO2 [mitochondria] → CO2 [cytosol] | several | - | - | -
(reversible) | H2O2 [peroxisome] → H2O2 [cytosol] | several | - | - | -
(reversible) | O2 [peroxisome] → O2 [cytosol] | several | - | - | -
(reversible) | H+ [nucleus] → H+ [cytosol] | several | - | - | -
(reversible) | O2 [endoplasmic reticulum] → O2 [cytosol] | several | - | - | -
(reversible) | H+ [Golgi apparatus] → H+ [cytosol] | several | - | - | -
(No1) | cholate [peroxisome] + 0.00017815 prot_Q9Y2P5 [extracellular] → cholate [cytosol] | several | - | SLC27A5 | -
(No1) | cholate [mitochondria] + 0.00017815 prot_Q9Y2P5 [extracellular] → cholate [cytosol] | several | - | SLC27A5 | -
(No1) | NADH [mitochondria] + NADP+ [mitochondria] + H+ [inner mitochondria] + 3.4e-06 prot_Q13423 [extracellular] → H+ [mitochondria] + NAD+ [mitochondria] + NADPH [mitochondria] | several | - | NNT | -
(arm) | VLDL → pmet_HMR_0006 | extracellular | - | MGLL or ABHD12 or SDC1 or HSPG2 or ABHD6 or GPIHBP1 | -
(No1) | 0.00024582 prot_Q99685 + pmet_HMR_0006 → 10385 TAG-VLDL pool + VLDL remnant | extracellular | - | MGLL | -
HMR_5241 | VLDL remnant [extracellular] → VLDL remnant [lysosome] | several | - | LDLR | -
(No2) | 0.00024582 prot_Q8N2K0 + pmet_HMR_0006 → 10385 TAG-VLDL pool + VLDL remnant | extracellular | - | ABHD12 | -
(No3) | 0.00024582 prot_P18827 + pmet_HMR_0006 → 10385 TAG-VLDL pool + VLDL remnant | extracellular | - | SDC1 | -
(No4) | 0.00024582 prot_P98160 + pmet_HMR_0006 → 10385 TAG-VLDL pool + VLDL remnant | extracellular | - | HSPG2 | -
(No5) | 0.00024582 prot_Q9BV23 + pmet_HMR_0006 → 10385 TAG-VLDL pool + VLDL remnant | extracellular | - | ABHD6 | -
(No6) | 0.00024582 prot_Q8IV16 + pmet_HMR_0006 → 10385 TAG-VLDL pool + VLDL remnant | extracellular | - | GPIHBP1 | -
(arm) | FAD → pmet_HMR_6512 | cytosol | - | MTREX or PHPT1 or MTMR1 or PLPP1 or TRNT1 or MTMR2 or SGPP1 or MTMR6 or PLPP2 or PLPP3 or SGPP2 | -
(No1) | pmet_HMR_6512 [cytosol] + 1.2513e-05 prot_P42285 [extracellular] → FAD [extracellular] | several | - | MTREX | -
(No2) | 1.5432e-05 prot_Q9NRX4 [extracellular] + pmet_HMR_6512 [cytosol] → FAD [extracellular] | several | - | PHPT1 | -
(No3) | 2.8607e-07 prot_Q13613 [extracellular] + pmet_HMR_6512 [cytosol] → FAD [extracellular] | several | - | MTMR1 | -
(No4) | 7.8468e-07 prot_O14494 [extracellular] + pmet_HMR_6512 [cytosol] → FAD [extracellular] | several | - | PLPP1 | -
(No5) | pmet_HMR_6512 [cytosol] + 0.0030864 prot_Q96Q11 [extracellular] → FAD [extracellular] | several | - | TRNT1 | -
(No6) | 2.8607e-07 prot_Q13614 [extracellular] + pmet_HMR_6512 [cytosol] → FAD [extracellular] | several | - | MTMR2 | -
(No7) | 2.8607e-07 prot_Q9BX95 [extracellular] + pmet_HMR_6512 [cytosol] → FAD [extracellular] | several | - | SGPP1 | -
(No8) | 2.8607e-07 prot_Q9Y217 [extracellular] + pmet_HMR_6512 [cytosol] → FAD [extracellular] | several | - | MTMR6 | -
(No9) | 7.8468e-07 prot_O43688 [extracellular] + pmet_HMR_6512 [cytosol] → FAD [extracellular] | several | - | PLPP2 | -
(No10) | 7.8468e-07 prot_O14495 [extracellular] + pmet_HMR_6512 [cytosol] → FAD [extracellular] | several | - | PLPP3 | -
(No11) | 2.8607e-07 prot_Q8IWX5 [extracellular] + pmet_HMR_6512 [cytosol] → FAD [extracellular] | several | - | SGPP2 | -
(No1) | GDP [cytosol] + GTP [mitochondria] + 5.2411e-06 prot_P47895 [extracellular] → GDP [mitochondria] + GTP [cytosol] | several | - | ALDH1A3 | -
(No1) | L-3-amino-isobutanoate [mitochondria] + 9.5238e-06 prot_P80404 [extracellular] → L-3-amino-isobutanoate [cytosol] | several | - | ABAT | -
(No1) | cob(II)alamin [cytosol] + 1.1574e-06 prot_Q8IVH4 [extracellular] → cob(II)alamin [mitochondria] | several | - | ENSG00000151611 | -
(arm) | ADP [cytosol] + ATP [peroxisome] → pmet_HMR_4908 [cytosol] | several | - | NME1-NME2 or NME3 or NME4 or NME7 or NME6 or NME1 or NME2 | -
(No1) | 1.0522e-06 prot_Q13232 [extracellular] + pmet_HMR_4908 [cytosol] → ADP [peroxisome] + ATP [cytosol] | several | - | NME3 | -
(No2) | 1.0522e-06 prot_O00746 [extracellular] + pmet_HMR_4908 [cytosol] → ADP [peroxisome] + ATP [cytosol] | several | - | NME4 | -
(No3) | 1.0522e-06 prot_Q9Y5B8 [extracellular] + pmet_HMR_4908 [cytosol] → ADP [peroxisome] + ATP [cytosol] | several | - | NME7 | -
(No4) | 1.0522e-06 prot_O75414 [extracellular] + pmet_HMR_4908 [cytosol] → ADP [peroxisome] + ATP [cytosol] | several | - | NME6 | -
(No5) | 1.0522e-06 prot_P15531 [extracellular] + pmet_HMR_4908 [cytosol] → ADP [peroxisome] + ATP [cytosol] | several | - | NME1 | -
(No6) | 1.0522e-06 prot_P22392 [extracellular] + pmet_HMR_4908 [cytosol] → ADP [peroxisome] + ATP [cytosol] | several | - | NME2 | -
(arm) | ADP [lysosome] + ATP [cytosol] → pmet_HMR_4907 [lysosome] | several | - | NME1-NME2 or NME3 or NME4 or NME7 or NME6 or NME1 or NME2 | -
(No1) | 1.0522e-06 prot_Q13232 [extracellular] + pmet_HMR_4907 [lysosome] → ADP [cytosol] + ATP [lysosome] | several | - | NME3 | -
(No2) | 1.0522e-06 prot_O00746 [extracellular] + pmet_HMR_4907 [lysosome] → ADP [cytosol] + ATP [lysosome] | several | - | NME4 | -
(No3) | 1.0522e-06 prot_Q9Y5B8 [extracellular] + pmet_HMR_4907 [lysosome] → ADP [cytosol] + ATP [lysosome] | several | - | NME7 | -
(No4) | 1.0522e-06 prot_O75414 [extracellular] + pmet_HMR_4907 [lysosome] → ADP [cytosol] + ATP [lysosome] | several | - | NME6 | -
(No5) | 1.0522e-06 prot_P15531 [extracellular] + pmet_HMR_4907 [lysosome] → ADP [cytosol] + ATP [lysosome] | several | - | NME1 | -
(No6) | 1.0522e-06 prot_P22392 [extracellular] + pmet_HMR_4907 [lysosome] → ADP [cytosol] + ATP [lysosome] | several | - | NME2 | -
(arm) | ADP [endoplasmic reticulum] + ATP [cytosol] → pmet_HMR_4906 [endoplasmic reticulum] | several | - | NME1-NME2 or NME3 or NME4 or NME7 or NME6 or NME1 or NME2 | -
(No1) | 1.0522e-06 prot_Q13232 [extracellular] + pmet_HMR_4906 [endoplasmic reticulum] → ADP [cytosol] + ATP [endoplasmic reticulum] | several | - | NME3 | -
(No2) | 1.0522e-06 prot_O00746 [extracellular] + pmet_HMR_4906 [endoplasmic reticulum] → ADP [cytosol] + ATP [endoplasmic reticulum] | several | - | NME4 | -
(No3) | 1.0522e-06 prot_Q9Y5B8 [extracellular] + pmet_HMR_4906 [endoplasmic reticulum] → ADP [cytosol] + ATP [endoplasmic reticulum] | several | - | NME7 | -
(No4) | 1.0522e-06 prot_O75414 [extracellular] + pmet_HMR_4906 [endoplasmic reticulum] → ADP [cytosol] + ATP [endoplasmic reticulum] | several | - | NME6 | -
(No5) | 1.0522e-06 prot_P15531 [extracellular] + pmet_HMR_4906 [endoplasmic reticulum] → ADP [cytosol] + ATP [endoplasmic reticulum] | several | - | NME1 | -
(No6) | 1.0522e-06 prot_P22392 [extracellular] + pmet_HMR_4906 [endoplasmic reticulum] → ADP [cytosol] + ATP [endoplasmic reticulum] | several | - | NME2 | -
V-Type ATPase, H+ Transporting, Lysosomal (arm) | ATP + H2O → pmet_ATPasel | cytosol | - | ((ATP6V0A4 and ATP6V0E1 and ATP6V0B and ATP6V0D1 and ATP6V0C) or (ATP6V0A1 and ATP6V0E1 and ATP6V0B and ATP6V0D1 and ATP6V0C) or (TCIRG1 and ATP6V0E1 and ATP6V0B and ATP6V0D1 and ATP6V0C) or (ATP6V0E1 and ATP6V0B and ATP6V0D1 and ATP6V0A2 and ATP6V0C)) and ((ATP6V1H and ATP6V1D and ATP6V1A and ATP6V1B1 and ATP6V1F and ATP6V1G1 and ATP6V1C1 and ATP6V1E2) or (ATP6V1H and ATP6V1D and ATP6V1A and ATP6V1F and ATP6V1E1 and ATP6V1G1 and ATP6V1B2 and ATP6V1C1) or (ATP6V1H and ATP6V1D and ATP6V1A and ATP6V1B1 and ATP6V1F and ATP6V1E1 and ATP6V1G1 and ATP6V1C1) or (ATP6V1H and ATP6V1D and ATP6V1A and ATP6V1F and ATP6V1G1 and ATP6V1B2 and ATP6V1C1 and ATP6V1E2)) | -
V-Type ATPase, H+ Transporting, Lysosomal (No1) | pmet_ATPasel [cytosol] + 7.1225e-07 prot_O15342 [extracellular] + 7.1225e-07 prot_P27449 [extracellular] + 7.1225e-07 prot_P61421 [extracellular] + 7.1225e-07 prot_Q99437 [extracellular] + 7.1225e-07 prot_Q9HBG4 [extracellular] → ADP [cytosol] + H+ [lysosome] + Pi [cytosol] | several | - | ATP6V0A4 and ATP6V0E1 and ATP6V0B and ATP6V0D1 and ATP6V0C | -
V-Type ATPase, H+ Transporting, Lysosomal (No2) | pmet_ATPasel [cytosol] + 7.1225e-07 prot_O15342 [extracellular] + 7.1225e-07 prot_P27449 [extracellular] + 7.1225e-07 prot_P61421 [extracellular] + 7.1225e-07 prot_Q99437 [extracellular] + 7.1225e-07 prot_Q93050 [extracellular] → ADP [cytosol] + H+ [lysosome] + Pi [cytosol] | several | - | ATP6V0A1 and ATP6V0E1 and ATP6V0B and ATP6V0D1 and ATP6V0C | -
V-Type ATPase, H+ Transporting, Lysosomal (No3) | pmet_ATPasel [cytosol] + 7.1225e-07 prot_O15342 [extracellular] + 7.1225e-07 prot_P27449 [extracellular] + 7.1225e-07 prot_P61421 [extracellular] + 7.1225e-07 prot_Q99437 [extracellular] + 7.1225e-07 prot_Q13488 [extracellular] → ADP [cytosol] + H+ [lysosome] + Pi [cytosol] | several | - | TCIRG1 and ATP6V0E1 and ATP6V0B and ATP6V0D1 and ATP6V0C | -
V-Type ATPase, H+ Transporting, Lysosomal (No4) | pmet_ATPasel [cytosol] + 7.1225e-07 prot_O15342 [extracellular] + 7.1225e-07 prot_P27449 [extracellular] + 7.1225e-07 prot_P61421 [extracellular] + 7.1225e-07 prot_Q99437 [extracellular] + 7.1225e-07 prot_O75348 [extracellular] + 7.1225e-07 prot_P15313 [extracellular] + 7.1225e-07 prot_P21283 [extracellular] + 7.1225e-07 prot_P38606 [extracellular] + 7.1225e-07 prot_Q16864 [extracellular] + 7.1225e-07 prot_Q96A05 [extracellular] + 7.1225e-07 prot_Q9UI12 [extracellular] + 7.1225e-07 prot_Q9Y487 [extracellular] + 7.1225e-07 prot_Q9Y5K8 [extracellular] → ADP [cytosol] + H+ [lysosome] + Pi [cytosol] | several | - | ATP6V0E1 and ATP6V0B and ATP6V0D1 and ATP6V0A2 and ATP6V0C and ATP6V1H and ATP6V1D and ATP6V1A and ATP6V1B1 and ATP6V1F and ATP6V1G1 and ATP6V1C1 and ATP6V1E2 | -
V-Type ATPase, H+ Transporting, Lysosomal (No5) | pmet_ATPasel [cytosol] + 7.1225e-07 prot_O75348 [extracellular] + 7.1225e-07 prot_P21283 [extracellular] + 7.1225e-07 prot_P38606 [extracellular] + 7.1225e-07 prot_Q16864 [extracellular] + 7.1225e-07 prot_Q9UI12 [extracellular] + 7.1225e-07 prot_Q9Y5K8 [extracellular] + 7.1225e-07 prot_P21281 [extracellular] + 7.1225e-07 prot_P36543 [extracellular] → ADP [cytosol] + H+ [lysosome] + Pi [cytosol] | several | - | ATP6V1H and ATP6V1D and ATP6V1A and ATP6V1F and ATP6V1E1 and ATP6V1G1 and ATP6V1B2 and ATP6V1C1 | -
V-Type ATPase, H+ Transporting, Lysosomal (No6) | pmet_ATPasel [cytosol] + 7.1225e-07 prot_O75348 [extracellular] + 7.1225e-07 prot_P15313 [extracellular] + 7.1225e-07 prot_P21283 [extracellular] + 7.1225e-07 prot_P38606 [extracellular] + 7.1225e-07 prot_Q16864 [extracellular] + 7.1225e-07 prot_Q9UI12 [extracellular] + 7.1225e-07 prot_Q9Y5K8 [extracellular] + 7.1225e-07 prot_P36543 [extracellular] → ADP [cytosol] + H+ [lysosome] + Pi [cytosol] | several | - | ATP6V1H and ATP6V1D and ATP6V1A and ATP6V1B1 and ATP6V1F and ATP6V1E1 and ATP6V1G1 and ATP6V1C1 | -
V-Type ATPase, H+ Transporting, Lysosomal (No7) | pmet_ATPasel [cytosol] + 7.1225e-07 prot_O75348 [extracellular] + 7.1225e-07 prot_P21283 [extracellular] + 7.1225e-07 prot_P38606 [extracellular] + 7.1225e-07 prot_Q16864 [extracellular] + 7.1225e-07 prot_Q96A05 [extracellular] + 7.1225e-07 prot_Q9UI12 [extracellular] + 7.1225e-07 prot_Q9Y5K8 [extracellular] + 7.1225e-07 prot_P21281 [extracellular] → ADP [cytosol] + H+ [lysosome] + Pi [cytosol] | several | - | ATP6V1H and ATP6V1D and ATP6V1A and ATP6V1F and ATP6V1G1 and ATP6V1B2 and ATP6V1C1 and ATP6V1E2 | -
Na+/K+ Exchanging ATPase (arm) | ATP [cytosol] + H2O [cytosol] + K+ [extracellular] + Na+ [cytosol] → pmet_NaKt [cytosol] | several | - | (ATP1A3 and ATP1B1) or (ATP1B1 and ATP1A1) or (ATP1B3 and ATP1A1) | -
Na+/K+ Exchanging ATPase (No1) | pmet_NaKt [cytosol] + 9.2593e-05 prot_P05026 [extracellular] + 9.2593e-05 prot_P13637 [extracellular] → ADP [cytosol] + H+ [cytosol] + K+ [cytosol] + Na+ [extracellular] + Pi [cytosol] | several | - | ATP1A3 and ATP1B1 | -
Na+/K+ Exchanging ATPase (No2) | pmet_NaKt [cytosol] + 9.2593e-05 prot_P05026 [extracellular] + 9.2593e-05 prot_P05023 [extracellular] → ADP [cytosol] + H+ [cytosol] + K+ [cytosol] + Na+ [extracellular] + Pi [cytosol] | several | - | ATP1B1 and ATP1A1 | -
Na+/K+ Exchanging ATPase (No3) | pmet_NaKt [cytosol] + 9.2593e-05 prot_P05023 [extracellular] + 9.2593e-05 prot_P54709 [extracellular] → ADP [cytosol] + H+ [cytosol] + K+ [cytosol] + Na+ [extracellular] + Pi [cytosol] | several | - | ATP1B3 and ATP1A1 | -
Phosphatidylserine Flippase (No1) | ATP [cytosol] + H2O [cytosol] + PS-LD pool [cytosol] + 2.1786e-06 prot_Q9Y2Q0 [extracellular] → ADP [cytosol] + H+ [cytosol] + Pi [cytosol] + PS-LD pool [mitochondria] | several | - | ATP8A1 | -
Acid Phosphatase (FMN), Extracellular (No1) | H2O + FMN + 1.0767e-06 prot_P24666 → Pi + riboflavin | extracellular | - | ACP1 | -
(reversible) | riboflavin [extracellular] → riboflavin [cytosol] | several | - | - | -
HMR_6505 | riboflavin [cytosol] → riboflavin [extracellular] | several | - | - | -
Secretion of Riboflavin | ATP [cytosol] + H2O [cytosol] + riboflavin [cytosol] → ADP [cytosol] + H+ [cytosol] + Pi [cytosol] + riboflavin [extracellular] | several | - | SLC52A2 | -
Uptake of Rtotal3  (No1) | ATP [cytosol] + CoA [cytosol] + R Total 3 Position [extracellular] + 4.6296e-05 prot_Q6P1M0 [extracellular] → AMP [cytosol] + PPi [cytosol] + R Total 3 Coenzyme A [cytosol] | several | - | SLC27A4 | -
1-Alkyl 2-Acylglycerol 3-Phosphocholine Transport (arm) | 1-alkyl-2-lysoglycerol-3-phosphocholine + ATP + H2O → pmet_AK2LGCHOLABCt | cytosol | - | ATP8B1 or ATP8B2 or ABCA1 | -
1-Alkyl 2-Acylglycerol 3-Phosphocholine Transport (No1) | pmet_AK2LGCHOLABCt [cytosol] + 2.1786e-06 prot_O43520 [extracellular] → 1-alkyl-2-lysoglycerol-3-phosphocholine [extracellular] + ADP [cytosol] + H+ [cytosol] + Pi [cytosol] | several | - | ATP8B1 | -
1-Alkyl 2-Acylglycerol 3-Phosphocholine Transport (No2) | pmet_AK2LGCHOLABCt [cytosol] + 2.1786e-06 prot_P98198 [extracellular] → 1-alkyl-2-lysoglycerol-3-phosphocholine [extracellular] + ADP [cytosol] + H+ [cytosol] + Pi [cytosol] | several | - | ATP8B2 | -
1-Alkyl 2-Acylglycerol 3-Phosphocholine Transport (No3) | 2.1786e-06 prot_O95477 [extracellular] + pmet_AK2LGCHOLABCt [cytosol] → 1-alkyl-2-lysoglycerol-3-phosphocholine [extracellular] + ADP [cytosol] + H+ [cytosol] + Pi [cytosol] | several | - | ABCA1 | -
Transport of 15-Hydroxy- (8Z, 11Z, 13E)-Eicosatrienoate, Active (arm) | ATP [cytosol] + H2O [cytosol] + 15(S)-HETrE [extracellular] → pmet_CE2537ABCt [cytosol] | several | - | SLC27A5 or SLC27A1 or SLC27A3 or SLC27A4 | -
Transport of 15-Hydroxy- (8Z, 11Z, 13E)-Eicosatrienoate, Active (No1) | 0.00017815 prot_Q9Y2P5 [extracellular] + pmet_CE2537ABCt [cytosol] → 15(S)-HETrE [cytosol] + ADP [cytosol] + H+ [cytosol] + Pi [cytosol] | several | - | SLC27A5 | -
Transport of 15-Hydroxy- (8Z, 11Z, 13E)-Eicosatrienoate, Active (No2) | 4.6296e-05 prot_Q6PCB7 [extracellular] + pmet_CE2537ABCt [cytosol] → 15(S)-HETrE [cytosol] + ADP [cytosol] + H+ [cytosol] + Pi [cytosol] | several | - | SLC27A1 | -
Transport of 15-Hydroxy- (8Z, 11Z, 13E)-Eicosatrienoate, Active (No3) | 4.6296e-05 prot_Q5K4L6 [extracellular] + pmet_CE2537ABCt [cytosol] → 15(S)-HETrE [cytosol] + ADP [cytosol] + H+ [cytosol] + Pi [cytosol] | several | - | SLC27A3 | -
Transport of 15-Hydroxy- (8Z, 11Z, 13E)-Eicosatrienoate, Active (No4) | 4.6296e-05 prot_Q6P1M0 [extracellular] + pmet_CE2537ABCt [cytosol] → 15(S)-HETrE [cytosol] + ADP [cytosol] + H+ [cytosol] + Pi [cytosol] | several | - | SLC27A4 | -
Transport of 1-Alkyl 2-Acteylglycerol 3-Phosphocholine  (arm) | 2-acetyl-1-alkyl-sn-glycero-3-phosphocholine + ATP + H2O → pmet_PAFABCt | cytosol | - | ATP8B1 or ATP8B2 or ABCA1 | -
Transport of 1-Alkyl 2-Acteylglycerol 3-Phosphocholine  (No1) | 2.1786e-06 prot_O43520 [extracellular] + pmet_PAFABCt [cytosol] → 2-acetyl-1-alkyl-sn-glycero-3-phosphocholine [extracellular] + ADP [cytosol] + H+ [cytosol] + Pi [cytosol] | several | - | ATP8B1 | -
Transport of 1-Alkyl 2-Acteylglycerol 3-Phosphocholine  (No2) | 2.1786e-06 prot_P98198 [extracellular] + pmet_PAFABCt [cytosol] → 2-acetyl-1-alkyl-sn-glycero-3-phosphocholine [extracellular] + ADP [cytosol] + H+ [cytosol] + Pi [cytosol] | several | - | ATP8B2 | -
Transport of 1-Alkyl 2-Acteylglycerol 3-Phosphocholine  (No3) | 2.1786e-06 prot_O95477 [extracellular] + pmet_PAFABCt [cytosol] → 2-acetyl-1-alkyl-sn-glycero-3-phosphocholine [extracellular] + ADP [cytosol] + H+ [cytosol] + Pi [cytosol] | several | - | ABCA1 | -
(reversible) (arm) | FAD → pmet_HMR_6512_REV | extracellular | - | MTREX or PHPT1 or MTMR1 or PLPP1 or TRNT1 or MTMR2 or SGPP1 or MTMR6 or PLPP2 or PLPP3 or SGPP2 | -
(reversible) (No1) | 1.2513e-05 prot_P42285 [extracellular] + pmet_HMR_6512_REV [extracellular] → FAD [cytosol] | several | - | MTREX | -
(reversible) (No2) | 1.5432e-05 prot_Q9NRX4 [extracellular] + pmet_HMR_6512_REV [extracellular] → FAD [cytosol] | several | - | PHPT1 | -
(reversible) (No3) | 2.8607e-07 prot_Q13613 [extracellular] + pmet_HMR_6512_REV [extracellular] → FAD [cytosol] | several | - | MTMR1 | -
(reversible) (No4) | 7.8468e-07 prot_O14494 [extracellular] + pmet_HMR_6512_REV [extracellular] → FAD [cytosol] | several | - | PLPP1 | -
(reversible) (No5) | 0.0030864 prot_Q96Q11 [extracellular] + pmet_HMR_6512_REV [extracellular] → FAD [cytosol] | several | - | TRNT1 | -
(reversible) (No6) | 2.8607e-07 prot_Q13614 [extracellular] + pmet_HMR_6512_REV [extracellular] → FAD [cytosol] | several | - | MTMR2 | -
(reversible) (No7) | 2.8607e-07 prot_Q9BX95 [extracellular] + pmet_HMR_6512_REV [extracellular] → FAD [cytosol] | several | - | SGPP1 | -
(reversible) (No8) | 2.8607e-07 prot_Q9Y217 [extracellular] + pmet_HMR_6512_REV [extracellular] → FAD [cytosol] | several | - | MTMR6 | -
(reversible) (No9) | 7.8468e-07 prot_O43688 [extracellular] + pmet_HMR_6512_REV [extracellular] → FAD [cytosol] | several | - | PLPP2 | -
(reversible) (No10) | 7.8468e-07 prot_O14495 [extracellular] + pmet_HMR_6512_REV [extracellular] → FAD [cytosol] | several | - | PLPP3 | -
(reversible) (No11) | 2.8607e-07 prot_Q8IWX5 [extracellular] + pmet_HMR_6512_REV [extracellular] → FAD [cytosol] | several | - | SGPP2 | -
(reversible) (No1) | GDP [mitochondria] + GTP [cytosol] + 5.2411e-06 prot_P47895 [extracellular] → GDP [cytosol] + GTP [mitochondria] | several | - | ALDH1A3 | -
(reversible) (arm) | ADP [peroxisome] + ATP [cytosol] → pmet_HMR_4908_REV [peroxisome] | several | - | NME1-NME2 or NME3 or NME4 or NME7 or NME6 or NME1 or NME2 | -
(reversible) (No1) | 1.0522e-06 prot_Q13232 [extracellular] + pmet_HMR_4908_REV [peroxisome] → ADP [cytosol] + ATP [peroxisome] | several | - | NME3 | -
(reversible) (No2) | 1.0522e-06 prot_O00746 [extracellular] + pmet_HMR_4908_REV [peroxisome] → ADP [cytosol] + ATP [peroxisome] | several | - | NME4 | -
(reversible) (No3) | 1.0522e-06 prot_Q9Y5B8 [extracellular] + pmet_HMR_4908_REV [peroxisome] → ADP [cytosol] + ATP [peroxisome] | several | - | NME7 | -
(reversible) (No4) | 1.0522e-06 prot_O75414 [extracellular] + pmet_HMR_4908_REV [peroxisome] → ADP [cytosol] + ATP [peroxisome] | several | - | NME6 | -
(reversible) (No5) | 1.0522e-06 prot_P15531 [extracellular] + pmet_HMR_4908_REV [peroxisome] → ADP [cytosol] + ATP [peroxisome] | several | - | NME1 | -
(reversible) (No6) | 1.0522e-06 prot_P22392 [extracellular] + pmet_HMR_4908_REV [peroxisome] → ADP [cytosol] + ATP [peroxisome] | several | - | NME2 | -
HMR_3517 | 4(R),8-dimethyl-nonanoyl-CoA [cytosol] → 4(R),8-dimethyl-nonanoyl-CoA [peroxisome] | several | - | - | -
(reversible) | 4(R),8-dimethyl-nonanoyl-CoA [peroxisome] → 4(R),8-dimethyl-nonanoyl-CoA [cytosol] | several | - | - | -
HMR_1622 | 3alpha,7alpha,12alpha-trihydroxy-5beta-cholestanate [cytosol] + ATP [cytosol] + H2O [cytosol] → 3alpha,7alpha,12alpha-trihydroxy-5beta-cholestanate [peroxisome] + ADP [cytosol] + Pi [cytosol] | several | - | ABCD3 | -
HMR_1656 | choloyl-CoA [cytosol] → choloyl-CoA [peroxisome] | several | - | - | -
(reversible) | choloyl-CoA [peroxisome] → choloyl-CoA [cytosol] | several | - | - | -
HMR 7758 | choloyl-CoA [cytosol] + H+ [inner mitochondria] → choloyl-CoA [mitochondria] + H+ [mitochondria] | several | - | DBI | -
ATP-Binding Cassette (ABC) Tcdb:3.A.1.203.3 | ATP [cytosol] + choloyl-CoA [cytosol] + H2O [cytosol] → ADP [cytosol] + choloyl-CoA [peroxisome] + H+ [cytosol] + Pi [cytosol] | several | - | ABCD1 | -
HMR_1695 | 3alpha,7alpha-dihydroxy-5beta-cholestanate [cytosol] → 3alpha,7alpha-dihydroxy-5beta-cholestanate [endoplasmic reticulum] | several | - | - | -
(reversible) | 3alpha,7alpha-dihydroxy-5beta-cholestanate [endoplasmic reticulum] → 3alpha,7alpha-dihydroxy-5beta-cholestanate [cytosol] | several | - | - | -
HMR_1696 | 3alpha,7alpha-dihydroxy-5beta-cholestanate [cytosol] + ATP [cytosol] + H2O [cytosol] → 3alpha,7alpha-dihydroxy-5beta-cholestanate [peroxisome] + ADP [cytosol] + Pi [cytosol] | several | - | ABCD3 | -
ATP-Binding Cassette (ABC) Tcdb:3.A.1.203.1 | 3alpha,7alpha-dihydroxy-5beta-cholestanate [cytosol] + ATP [cytosol] + H2O [cytosol] → 3alpha,7alpha-dihydroxy-5beta-cholestanate [peroxisome] + ADP [cytosol] + H+ [cytosol] + Pi [cytosol] | several | - | ABCD3 | -
Transport of 3Alpha, 7Alpha-Dihydroxy-5Beta-Cholestanate, Sodium Symport | 3alpha,7alpha-dihydroxy-5beta-cholestanate [cytosol] + Na+ [cytosol] → Na+ [extracellular] + 3alpha,7alpha-dihydroxy-5beta-cholestanate [extracellular] | several | - | SLC10A1 | -
Transport of 3Alpha, 7Alpha-Dihydroxy-5Beta-Cholestanate, Sodium Symport (reversible) | Na+ [extracellular] + 3alpha,7alpha-dihydroxy-5beta-cholestanate [extracellular] → 3alpha,7alpha-dihydroxy-5beta-cholestanate [cytosol] + Na+ [cytosol] | several | - | SLC10A1 | -
(arm) | 3alpha,7alpha-dihydroxy-5beta-cholestanate → pmet_HMR_1694 | cytosol | - | ACAA1 or HADHB or MYO5B or ACAA2 | -
(No1) | 1.8769e-05 prot_P09110 [extracellular] + pmet_HMR_1694 [cytosol] → 3alpha,7alpha-dihydroxy-5beta-cholestanate [mitochondria] | several | - | ACAA1 | -
(reversible) (arm) | 3alpha,7alpha-dihydroxy-5beta-cholestanate → pmet_HMR_1694_REV | mitochondria | - | ACAA1 or HADHB or MYO5B or ACAA2 | -
(reversible) (No1) | 1.8769e-05 prot_P09110 [extracellular] + pmet_HMR_1694_REV [mitochondria] → 3alpha,7alpha-dihydroxy-5beta-cholestanate [cytosol] | several | - | ACAA1 | -
(reversible) (No2) | 1.8769e-05 prot_P55084 [extracellular] + pmet_HMR_1694_REV [mitochondria] → 3alpha,7alpha-dihydroxy-5beta-cholestanate [cytosol] | several | - | HADHB | -
(reversible) (No3) | 1.8769e-05 prot_Q9ULV0 [extracellular] + pmet_HMR_1694_REV [mitochondria] → 3alpha,7alpha-dihydroxy-5beta-cholestanate [cytosol] | several | - | MYO5B | -
(reversible) (No4) | 1.8769e-05 prot_P42765 [extracellular] + pmet_HMR_1694_REV [mitochondria] → 3alpha,7alpha-dihydroxy-5beta-cholestanate [cytosol] | several | - | ACAA2 | -
(No2) | 1.8769e-05 prot_P55084 [extracellular] + pmet_HMR_1694 [cytosol] → 3alpha,7alpha-dihydroxy-5beta-cholestanate [mitochondria] | several | - | HADHB | -
(No3) | 1.8769e-05 prot_Q9ULV0 [extracellular] + pmet_HMR_1694 [cytosol] → 3alpha,7alpha-dihydroxy-5beta-cholestanate [mitochondria] | several | - | MYO5B | -
(No4) | 1.8769e-05 prot_P42765 [extracellular] + pmet_HMR_1694 [cytosol] → 3alpha,7alpha-dihydroxy-5beta-cholestanate [mitochondria] | several | - | ACAA2 | -
HMR 1897 | ATP [endoplasmic reticulum] + bilirubin-monoglucuronoside [endoplasmic reticulum] + H2O [endoplasmic reticulum] → ADP [endoplasmic reticulum] + bilirubin-monoglucuronoside [extracellular] + Pi [endoplasmic reticulum] | several | - | ABCC1 | -
HMR 9581 | guanidine [cytosol] → guanidine [extracellular] | several | - | SLC22A1 | -
HMR 9582 | guanidine [extracellular] + H+ [extracellular] → guanidine [cytosol] + H+ [cytosol] | several | - | SLC47A1 | -
(reversible) | guanidine [extracellular] → guanidine [cytosol] | several | - | SLC22A1 | -
HMR 9583 | metformin [cytosol] → metformin [extracellular] | several | - | SLC22A1 | -
HMR 9584 | H+ [extracellular] + metformin [extracellular] → H+ [cytosol] + metformin [cytosol] | several | - | SLC47A1 | -
(reversible) | metformin [extracellular] → metformin [cytosol] | several | - | SLC22A1 | -
HMR 0194 | ATP [cytosol] + H2O [cytosol] + tridecylic acid [cytosol] → ADP [cytosol] + Pi [cytosol] + tridecylic acid [extracellular] | several | - | ABCA1 | -
(arm) | tridecylic acid → pmet_HMR_0191 | extracellular | - | SLC27A1 or SLC27A3 or FABP5 or SLC27A4 | -
(No1) | 4.6296e-05 prot_Q6PCB7 [extracellular] + pmet_HMR_0191 [extracellular] → tridecylic acid [cytosol] | several | - | SLC27A1 | -
(No2) | 4.6296e-05 prot_Q5K4L6 [extracellular] + pmet_HMR_0191 [extracellular] → tridecylic acid [cytosol] | several | - | SLC27A3 | -
(No3) | 4.6296e-05 prot_Q01469 [extracellular] + pmet_HMR_0191 [extracellular] → tridecylic acid [cytosol] | several | - | FABP5 | -
(No4) | 4.6296e-05 prot_Q6P1M0 [extracellular] + pmet_HMR_0191 [extracellular] → tridecylic acid [cytosol] | several | - | SLC27A4 | -
HMR_0198 | ATP [cytosol] + H2O [cytosol] + myristic acid [cytosol] → ADP [cytosol] + myristic acid [extracellular] + Pi [cytosol] | several | - | ABCA1 | -

Subsystem: Transport reactions